ZS_bin_9_pep (JianfengLiu1/Biohydrogen_GEMs_iMeta): Central Metabolism
Organism: an organism or community that the file does not name
3 reactions and 1 gene.
The model file names no subsystems; reactions are grouped by the subsystem or pathway that their identifiers have in BiGG, VMH, KEGG or MetaCyc, so a group may be only a fragment of its pathway.

1. Pyruvate,phosphate dikinase., EC 2.7.9.1
   ATP + Phosphate + Pyruvate → AMP + H+ + Phosphoenolpyruvate + Diphosphate  (cytosol)
   Genes: ZS_bin_9_GM000252

2. 2-ketoglutarate ferredoxin oxidoreductase
   2-Oxoglutarate + CoA + Ferredoxin (oxidized form 4:2) ⇌ CO2 + Ferredoxin (reduced form 4:2) + H+ + Succinyl-CoA  (cytosol)

3. 3-oxoacid CoA-transferase (Succinyl-CoA: acetoacetate), EC 2.8.3.5
   Acetoacetate + Succinyl-CoA ⇌ Acetoacetyl-CoA + Succinate  (cytosol)